One subsystem of AGORA2 Acinetobacter baumannii AB TG2028, a genome-scale metabolic model of Acinetobacter baumannii AB TG2028, version 2.01: 10 reactions and 13 genes.

1. glutamate racemase, EC 5.1.1.3
   D-Glutamate ⇌ L-glutamate  (cytosol)
   Genes: 1221278.3.1357.peg or 1221278.3.1713.peg
   MetaNetX MNXR31606

2. L-Alanine Transaminase, EC 2.6.1.2
   2-Oxoglutarate + L-alanine ⇌ L-glutamate + Pyruvate  (cytosol)
   Genes: 1221278.3.388.peg or 1221278.3.2285.peg
   Rhea 19456; KEGG R00258; MetaNetX MNXR95698

3. Glutamine Synthetase, EC 6.3.1.2
   ATP + L-glutamate + Ammonium → ADP + L-glutamine + proton + hydrogenphosphate  (cytosol)
   Genes: 1221278.3.3249_18.peg
   Rhea 16172; KEGG R00253; MetaNetX MNXR100024

4. glutaminase, EC 1.4.1.13, 1.4.7.1, 3.5.1.2, 3.5.1.38, 4.3.3.6, 6.3.4.2, 6.3.5.2, 6.3.5.4, 6.3.5.5
   L-glutamine + Water → L-glutamate + Ammonium  (cytosol)
   Genes: 1221278.3.2972.peg
   Rhea 15892; KEGG R00256; MetaNetX MNXR100030

5. glutamate dehydrogenase (NADP), EC 1.4.1.4
   L-glutamate + Water + Nicotinamide adenine dinucleotide phosphate ⇌ 2-Oxoglutarate + proton + Nicotinamide adenine dinucleotide phosphate - reduced + Ammonium  (cytosol)
   Genes: 1221278.3.274_8.peg
   MetaNetX MNXR82980

6. 4-aminobutyrate transaminase, EC 2.6.1.19
   4-Aminobutanoate + 2-Oxoglutarate → L-glutamate + Succinic semialdehyde  (cytosol)
   Genes: B775_RS0108500

7. L-Glutamate:NADP+ oxidoreductase (transaminating), EC 1.4.1.13
   2 L-glutamate + Nicotinamide adenine dinucleotide phosphate ⇌ 2-Oxoglutarate + L-glutamine + proton + Nicotinamide adenine dinucleotide phosphate - reduced  (cytosol)
   Genes: B775_RS0117535 and B775_RS0117540
   MetaNetX MNXR31609

8. glutamate synthase (NADH2), EC 1.4.1.13
   2-Oxoglutarate + L-glutamine + proton + Nicotinamide adenine dinucleotide - reduced → 2 L-glutamate + Nicotinamide adenine dinucleotide  (cytosol)
   Genes: 1221278.3.3381_1.peg or 1221278.3.3382_2.peg
   MetaNetX MNXR31608

9. 1-pyrroline-5-carboxylate dehydrogenase, EC 1.5.1.12
   1-Pyrroline-5-carboxylate + 2 Water + Nicotinamide adenine dinucleotide → L-glutamate + proton + Nicotinamide adenine dinucleotide - reduced  (cytosol)
   Genes: B775_RS0113315
   MetaNetX MNXR69619

10. 1-pyrroline-5-carboxylate dehydrogenase, EC 1.5.1.12
   L-Glutamate 5-semialdehyde + Water + Nicotinamide adenine dinucleotide → L-glutamate + 2 proton + Nicotinamide adenine dinucleotide - reduced  (cytosol)
   Genes: B775_RS0113315
   MetaNetX MNXR32297

Genes: B775_RS0108500, 1221278.3.388.peg, 1221278.3.2285.peg, 1221278.3.3249_18.peg, 1221278.3.274_8.peg, 1221278.3.2972.peg, B775_RS0117535, B775_RS0117540, 1221278.3.1357.peg, 1221278.3.1713.peg, 1221278.3.3381_1.peg, 1221278.3.3382_2.peg, B775_RS0113315

Subsystem: Glutamate metabolism